Silicibacter pomeroyi DSS-3 SEED model (ModelSEED/ProjectNotebooks), a genome-scale metabolic model of Ruegeria pomeroyi: subsystems with one or two reactions

Fermentations: Mixed acid
- ATP + Acetate + H+ ⇌ ADP + Acetylphosphate in the cytosol. ATP:acetate phosphotransferase (EC 2.7.2.1), encoded by peg.937.
- Phosphate + Oxaloacetate + 2 H+ ⇌ H2O + CO2 + Phosphoenolpyruvate in the cytosol. Orthophosphate:oxaloacetate carboxyl-lyase (phosphorylating) (EC 4.1.1.31), encoded by peg.1981.

Ribitol, Xylitol, Arabitol, Mannitol and Sorbitol utilization
- ATP + D-Lyxulose ⇌ ADP + D-Xylulose5-phosphate in the cytosol. ATP:D-xylulose 5-phosphotransferase (EC 2.7.1.17), encoded by peg.761.

Teichoic and lipoteichoic acids biosynthesis
- H2O + Bactoprenyl diphosphate → Phosphate + H+ + Undecaprenylphosphate in the cytosol. Undecaprenyl-diphosphate phosphohydrolase (EC 3.6.1.27), encoded by peg.4220.

Pyruvate Alanine Serine Interconversions
- L-Serine → NH3 + Pyruvate in the cytosol. L-serine ammonia-lyase (EC 4.3.1.17), encoded by peg.1734.
- 2-Oxoglutarate + D-Alanine ⇌ Pyruvate + D-Glutamate in the cytosol. D-Alanine:2-oxoglutarate aminotransferase (EC 2.6.1.21), encoded by peg.4053.

Alanine biosynthesis
- 2-Oxoglutarate + L-Valine ⇌ L-Glutamate + 3-Methyl-2-oxobutanoate in the cytosol. L-Valine:2-oxoglutarate aminotransferase (EC 2.6.1.6), encoded by peg.93.
- L-Alanine ⇌ D-Alanine in the cytosol. L-Alanine racemase (EC 5.1.1.1), encoded by peg.3138.

Methicillin resistance in Staphylococci
- ATP + meso-2,6-Diaminopimelate + UDP-N-acetylmuramoyl-L-alanyl-D-glutamate → ADP + Phosphate + H+ + UDP-N-acetylmuramoyl-L-alanyl-D-gamma-glutamyl-meso-2-6-diaminopimelate in the cytosol. UDP-N-acetylmuramoyl-L-alanyl-D-glutamate:meso-2,6- (EC 6.3.2.13), encoded by peg.1597.

Butanol Biosynthesis
- NADP + (S)-3-Hydroxybutyryl-CoA ⇌ NADPH + H+ + Acetoacetyl-CoA in the cytosol. (S)-3-Hydroxybutanoyl-CoA:NADP+ oxidoreductase (EC 1.1.1.157), encoded by (peg.1877) or (peg.622).
- (S)-3-Hydroxybutyryl-CoA ⇌ H2O + Crotonyl-CoA in the cytosol. (S)-3-Hydroxybutanoyl-CoA hydro-lyase (EC 4.2.1.17), encoded by (peg.2288) or (peg.400) or (peg.676) or (peg.681) or (peg.966).

D-ribose utilization
- ATP + D-Ribose ⇌ ADP + ribose-5-phosphate in the cytosol. ATP:D-ribose 5-phosphotransferase (EC 2.7.1.15), encoded by peg.502.
- ribose-5-phosphate ⇌ D-Ribulose5-phosphate in the cytosol. D-Ribose-5-phosphate ketol-isomerase (EC 5.3.1.6), encoded by (peg.1738) or (peg.3553).

Xylose utilization
- Xylose ⇌ D-Lyxulose in the cytosol. D-Xylose ketol-isomerase (EC 5.3.1.5), encoded by peg.762.
- D-Xylonate → H2O + 2-Dehydro-3-deoxy-D-xylonate in the cytosol. D-Xylonate hydro-lyase (EC 4.2.1.82), encoded by peg.2716.

Carotenoids
- Isopentenyldiphosphate + DMAPP → PPi + Geranyldiphosphate in the cytosol. Dimethylallyl-diphosphate:isopentenyl-diphosphate (EC 2.5.1.1), encoded by (peg.1086) or (peg.1179).
- Isopentenyldiphosphate + Geranyldiphosphate → PPi + Farnesyldiphosphate in the cytosol. Geranyl-diphosphate:isopentenyl-diphosphate geranyltrans-transferase (EC 2.5.1.1), encoded by (peg.1086) or (peg.1179).

Nudix proteins (nucleoside triphosphate hydrolases)
- H2O + dUTP → PPi + dUMP in the cytosol. dUTP nucleotidohydrolase (EC 3.6.1.19), encoded by (peg.2860) or (peg.773).

Threonine anaerobic catabolism gene cluster
- ATP + H+ + Propionate ⇌ ADP + Propionyl phosphate in the cytosol. ATP:acetate phosphotransferase (EC 2.7.2.1), encoded by peg.937.

Protein Acetylation and Deacetylation in Bacteria
- ATP + CoA + Acetate + H+ ⇌ PPi + AMP + Acetyl-CoA in the cytosol. Acetate:CoA ligase (AMP-forming) (EC 6.2.1.1), encoded by (peg.2219) or (peg.3000) or (peg.3443).

D-gluconate and ketogluconates metabolism
- NADP + GLCN ⇌ NADPH + H+ + 5-Dehydrogluconate in the cytosol. D-Gluconate:NADP+ 5-oxidoreductase (EC 1.1.1.69), encoded by peg.2723.

Di-Inositol-Phosphate biosynthesis
- H2O + Inositol 1-phosphate → Phosphate + H+ + L-Inositol in the cytosol. myo-Inositol 1-phosphate phosphahydrolase (EC 3.1.3.25), encoded by peg.3644.

Methylcitrate cycle
- PPi + Propinol adenylate → ATP + H+ + Propionate in the cytosol. Propanoate:CoA ligase (AMP-forming) (EC 6.2.1.1), encoded by (peg.2219) or (peg.3000) or (peg.3443).
- CoA + Propinol adenylate → AMP + Propionyl-CoA in the cytosol. Propinol adenylate:CoA ligase (AMP-forming) (EC 6.2.1.1), encoded by (peg.2219) or (peg.3000) or (peg.3443).

Protection from Reactive Oxygen Species
- 2 O2- → O2 + H2O2 in the cytosol. Superoxide:superoxide oxidoreductase (EC 1.15.1.1), encoded by peg.2652.
- 2 H2O2 → 2 H2O + O2 in the cytosol. hydrogen-peroxide:hydrogen-peroxide oxidoreductase (EC 1.11.1.6), encoded by (peg.2755) or (peg.310).

Phenylalanine synthesis
- H+ + Prephenate → H2O + CO2 + Phenylpyruvate in the cytosol. Prephenate hydro-lyase (decarboxylating) (EC 4.2.1.51), encoded by peg.3988.

D-galactarate, D-glucarate and D-glycerate catabolism
- ATP + Glycerate ⇌ ADP + 3-Phosphoglycerate in the cytosol. ATP:(R)-glycerate 3-phosphotransferase (EC 2.7.1.31), encoded by (peg.1974) or (peg.3627).
- NAD + Glycerate ⇌ NADH + H+ + Tartronate semialdehyde in the cytosol. (R)-Glycerate:NAD+ oxidoreductase (EC 1.1.1.60), encoded by (peg.2960) or (peg.730).

One-carbon metabolism by tetrahydropterines
- ATP + 5-Formyltetrahydrofolate → ADP + Phosphate + 5-10-Methenyltetrahydrofolate in the cytosol. 5-Formyltetrahydrofolate cyclo-ligase (ADP-forming) (EC 6.3.3.2), encoded by peg.3020.

D-galactonate catabolism
- ATP + 2-Dehydro-3-deoxy-D-galactonate ⇌ ADP + 2-Dehydro-3-deoxy-D-galactonate 6-phosphate in the cytosol. ATP:2-dehydro-3-deoxy-galactonokinase (EC 2.7.1.58), encoded by peg.689.

Glutathione synthesis
- ATP + L-Glutamate + L-Cysteine → ADP + Phosphate + H+ + gamma-Glutamylcysteine in the cytosol. L-Glutamate:L-cysteine gamma-ligase (ADP-forming) (EC 6.3.2.2), encoded by peg.4074.
- ATP + Glycine + gamma-Glutamylcysteine → ADP + Phosphate + GSH + H+ in the cytosol. gamma-L-Glutamyl-L-cysteine:glycine ligase (ADP-forming) (EC 6.3.2.3), encoded by peg.765.

Glycerolipid and Glycerophospholipid Metabolism in Bacteria
- H2O + NAD + D-Glyceraldehyde ⇌ NADH + 2 H+ + Glycerate in the cytosol. D-Glyceraldehyde:NAD+ oxidoreductase (EC 1.2.1.3), encoded by (peg.153) or (peg.272) or (peg.3077) or (peg.3357) or (peg.362).

Choline and Betaine Uptake and Betaine Biosynthesis
- H2O + Choline sulfate → Sulfate + H+ + Choline in the cytosol. Choline sulfate sulfohydrolase (EC 3.1.6.6), encoded by (peg.1502) or (peg.2786) or (peg.703).

Mannose Metabolism
- D-mannose-6-phosphate ⇌ D-Mannose1-phosphate in the cytosol. D-Mannose 6-phosphate 1,6-phosphomutase (EC 5.4.2.8), encoded by peg.1367.

Sucrose utilization
- ATP + D-Fructose ⇌ ADP + D-fructose-6-phosphate in the cytosol. ATP:D-fructose 6-phosphotransferase (EC 2.7.1.1), encoded by peg.229.

Calvin-Benson cycle
- Sedoheptulose 1,7-bisphosphate ⇌ Glycerone-phosphate + D-Erythrose4-phosphate in the cytosol. Sedoheptulose 1,7-bisphosphate D-glyceraldehyde-3-phosphate-lyase (EC 4.1.2.13), encoded by peg.2304.

Siderophore enterobactin biosynthesis and ferric enterbactin transport
- H2O + Isochorismate → Pyruvate + 2,3-Dihydro-2,3-dihydroxybenzoate_C7H7O4 in the cytosol. Isochorismate pyruvate-hydrolase (EC 3.3.2.1), encoded by (peg.2234) or (peg.4021).

Propanediol utilization
- Phosphate + H+ + Propionyl-CoA ⇌ CoA + Propionyl phosphate in the cytosol. acetyl-CoA:phosphate acetyltransferase (EC 2.3.1.8), encoded by (peg.1751) or (peg.4009).

Menaquinone and Phylloquinone Biosynthesis
- S-Adenosyl-L-methionine + Demethylphylloquinone → S-Adenosyl-homocysteine + H+ + Vitamin K1 in the cytosol. rxn04674 (EC 2.1.1.-), encoded by (peg.3339) or (peg.964).

Entner-Doudoroff Pathway
- H2O + Gluconolactone ⇌ H+ + GLCN in the cytosol. D-Glucono-1,5-lactone lactonohydrolase (EC 3.1.1.17), encoded by (peg.194) or (peg.2959).
- H2O + 6-phospho-D-glucono-1-5-lactone ⇌ H+ + 6-Phospho-D-gluconate in the cytosol. 6-Phospho-D-glucono-1,5-lactone lactonohydrolase (EC 3.1.1.31), encoded by peg.2566.

Respiratory dehydrogenases 1
- 2 Cytochrome c3+ + L-Lactate ⇌ Pyruvate + 2 H+ + 2 Cytochrome c2+ in the cytosol. (S)-Lactate:ferricytochrome-c 2-oxidoreductase (EC 1.1.2.3), encoded by (peg.1212) or (peg.1587) or (peg.716).

tRNA processing
- Uracil + ribose-5-phosphate ⇌ H2O + Pseudouridine 5'-phosphate in the cytosol. Uracil hydro-lyase (adding D-ribose 5-phosphate) (EC 4.2.1.70), encoded by (peg.1818 and peg.3264 and peg.928) or (peg.3728 and peg.3924).

Lysine degradation
- FAD + L-Pipecolate ⇌ delta1-Piperideine-6-L-carboxylate + FADH2 in the cytosol. L-Pipecolate:(acceptor) 1,6-oxidoreductase (EC 1.5.99.3), encoded by peg.1078.

Lysine biosynthesis AAA pathway 2
- H2O + NAD + Saccharopine ⇌ NADH + 2-Oxoglutarate + L-Lysine + H+ in the cytosol. N6-(L-1,3-Dicarboxypropyl)-L-lysine:NAD+ oxidoreductase (EC 1.5.1.7), encoded by peg.3510.

Succinate dehydrogenase
- FAD + Succinate ⇌ Fumarate + FADH2 in the cytosol. Succinate:(acceptor) oxidoreductase (EC 1.3.99.1), encoded by (peg.1242) or (peg.1243 and peg.1244) or (peg.1243 and peg.1244 and peg.1245).

Pterin biosynthesis
- 4a-Hydroxytetrahydrobiopterin ⇌ H2O + Dihydrobiopterin in the cytosol. 4a-hydroxytetrahydrobiopterin hydro-lyase (EC 4.2.1.96), encoded by peg.4181.

Glu-tRNA(Gln) transamidation
- ATP + L-Glutamate + H+ + tRNA-Glu → PPi + AMP + L-Glutamyl-tRNA-Glu in the cytosol. L-Glutamate:tRNA(Glu) ligase (AMP-forming) (EC 6.1.1.17), encoded by peg.2419.

Terminal cytochrome C oxidases
- O2 + 4 H+ + 4 Cytochrome c2+ ⇌ 2 H2O + 4 Cytochrome c3+ in the cytosol. Ferrocytochrome-c:oxygen oxidoreductase (EC 1.9.3.1), encoded by (peg.1303) or (peg.1794) or (peg.3145) or (peg.3791 and peg.3792 and peg.3793 and peg.3794) or (peg.3893) or (peg.53 and peg.54 and peg.55 and peg.56).

Chorismate Synthesis
- Chorismate → Prephenate in the cytosol. Chorismate pyruvatemutase (EC 5.4.99.5), encoded by peg.3683.

Biotin biosynthesis
- PPi + Biotinyl-5-AMP → ATP + H+ + BIOT in the cytosol. Biotin:CoA ligase (AMP-forming) (EC 6.2.1.11), encoded by peg.3413.

Urea decomposition
- H2O + 2 H+ + Urea → CO2 + 2 NH3 in the cytosol. Urea amidohydrolase (EC 3.5.1.5), encoded by peg.2120 and peg.2121 and peg.2122.

Methionine Salvage
- Phosphate + H+ + 5-Methylthioadenosine ⇌ Adenine + methylthioribose-1-phosphate in the cytosol. 5'-Methylthioadenosine:orthophosphate (EC 2.4.2.28), encoded by peg.3881.